Cardiolipin Biosynthesis CL(a-13:0/i-12:0/i-21:0/i-12:0)[rac] (SMP0375757)

Organism: Homo sapiens
Category: Metabolite Pathway / Metabolic

Description
Cardiolipin (CL) is an important component of the inner mitochondrial membrane where it constitutes about 20% of the total lipid composition. It is essential for the optimal function of numerous enzymes that are involved in mitochondrial energy metabolism (Wikipedia). Cardiolipin biosynthesis occurs mainly in the mitochondria, but there also exists an alternative synthesis route for CDP-diacylglycerol that takes place in the endoplasmic reticulum. This second route may supplement this pathway. All membrane-localized enzymes are coloured dark green in the image. First, dihydroxyacetone phosphate (or glycerone phosphate) from glycolysis is used by the cytosolic enzyme glycerol-3-phosphate dehydrogenase [NAD(+)] to synthesize sn-glycerol 3-phosphate. Second, the mitochondrial outer membrane enzyme glycerol-3-phosphate acyltransferase esterifies an acyl-group to the sn-1 position of sn-glycerol 3-phosphate to form 1-acyl-sn-glycerol 3-phosphate (lysophosphatidic acid or LPA). Third, the enzyme 1-acyl-sn-glycerol-3-phosphate acyltransferase converts LPA into phosphatidic acid (PA or 1,2-diacyl-sn-glycerol 3-phosphate) by esterifying an acyl-group to the sn-2 position of the glycerol backbone. PA is then transferred to the inner mitochondrial membrane to continue cardiolipin synthesis. Fourth, magnesium-dependent phosphatidate cytidylyltransferase catalyzes the conversion of PA into CDP-diacylglycerol. Fifth, CDP-diacylglycerol--glycerol-3-phosphate 3-phosphatidyltransferase synthesizes phosphatidylglycerophosphate (PGP). Sixth, phosphatidylglycerophosphatase and protein-tyrosine phosphatase dephosphorylates PGP to form phosphatidylglycerol (PG). Last, cardiolipin synthase catalyzes the synthesis of cardiolipin by transferring a phosphatidyl group from a second CDP-diacylglycerol to PG. It requires a divalent metal cation cofactor.

Reactions among these elements
1. Dihydroxyacetone phosphate + NADH => Glycerol 3-phosphate + NAD; catalysed by Glycerol-3-phosphate dehydrogenase [NAD(+)], cytoplasmic (GPD1)
2. Anteisotridecanoyl-CoA + Glycerol 3-phosphate => Coenzyme A + LysoPA(a-13:0/0:0); catalysed by Glycerol-3-phosphate acyltransferase (GPAM)
3. LysoPA(a-13:0/0:0) + Isododecanoyl-CoA => PA(a-13:0/i-12:0) + Coenzyme A; catalysed by 1-Acyl-sn-glycerol-3-phosphate acyltransferase epsilon (AGPAT5)
4. Cytidine triphosphate + PA(a-13:0/i-12:0) => Pyrophosphate + CDP-DG(a-13:0/i-12:0); catalysed by Phosphatidate cytidylyltransferase 2 (CDS2)
5. CDP-DG(a-13:0/i-12:0) + Glycerol 3-phosphate => PGP(a-13:0/i-12:0) + Cytidine monophosphate; catalysed by CDP-diacylglycerol--glycerol-3-phosphate 3-phosphatidyltransferase, mitochondrial (PGS1)

Proteins
Glycerol-3-phosphate dehydrogenase [NAD(+)], cytoplasmic (GPD1, P21695); 1-Acyl-sn-glycerol-3-phosphate acyltransferase epsilon (AGPAT5, Q9NUQ2); Phosphatidate cytidylyltransferase 2 (CDS2, O95674); CDP-diacylglycerol--glycerol-3-phosphate 3-phosphatidyltransferase, mitochondrial (PGS1, Q32NB8); Phosphatidylglycerophosphatase and protein-tyrosine phosphatase 1 (PTPMT1, Q8WUK0); Cardiolipin synthase (CRLS1, Q9UJA2); Glycerol-3-phosphate acyltransferase

Genes in the diagram
GPAM

Metabolites
Anteisotridecanoyl-CoA; CDP-DG(a-13:0/i-12:0); CDP-DG(i-21:0/i-12:0); Coenzyme A; Cytidine monophosphate; Cytidine triphosphate; Dihydroxyacetone phosphate; Glycerol 3-phosphate; Hydrogen Ion; Isododecanoyl-CoA; LysoPA(a-13:0/0:0); NAD; NADH; PA(a-13:0/i-12:0); PG(16:0/16:0); PGP(a-13:0/i-12:0); Phosphate; Pyrophosphate; Water

References
PMID 16678169, PMID 21173190, PMID 22409430, PMID 18238778, PMID 16460752, PMID 24549054, PMID 7772607, PMID 14702039, PMID 17974005